Cardiolipin Biosynthesis CL(i-12:0/i-17:0/a-21:0/a-17:0) (SMP0052753, PW053661)

Organism: Homo sapiens
Category: Disease

Description:
Cardiolipin (CL) is an important component of the inner mitochondrial membrane where it constitutes about 20% of the total lipid composition. It is essential for the optimal function of numerous enzymes that are involved in mitochondrial energy metabolism. (Wikipedia) Cardiolipin biosynthesis occurs mainly in the mitochondria, but there also exists an alternative synthesis route for CDP-diacylglycerol that takes place in the endoplasmic reticulum. This second route may supplement this pathway. All membrane-localized enzymes are coloured dark green in the image. First, dihydroxyacetone phosphate (or glycerone phosphate) from glycolysis is used by the cytosolic enzyme glycerol-3-phosphate dehydrogenase [NAD(+)] to synthesize sn-glycerol 3-phosphate. Second, the mitochondrial outer membrane enzyme glycerol-3-phosphate acyltransferase esterifies an acyl-group to the sn-1 position of sn-glycerol 3-phosphate to form 1-acyl-sn-glycerol 3-phosphate (lysophosphatidic acid or LPA). Third, the enzyme 1-acyl-sn-glycerol-3-phosphate acyltransferase converts LPA into phosphatidic acid (PA or 1,2-diacyl-sn-glycerol 3-phosphate) by esterifying an acyl-group to the sn-2 position of the glycerol backbone. PA is then transferred to the inner mitochondrial membrane to continue cardiolipin synthesis. Fourth, magnesium-dependent phosphatidate cytidylyltransferase catalyzes the conversion of PA into CDP-diacylglycerol. Fifth, CDP-diacylglycerol--glycerol-3-phosphate 3-phosphatidyltransferase synthesizes phosphatidylglycerophosphate (PGP). Sixth, phosphatidylglycerophosphatase and protein-tyrosine phosphatase dephosphorylates PGP to form phosphatidylglycerol (PG). Last, cardiolipin synthase catalyzes the synthesis of cardiolipin by transferring a phosphatidyl group from a second CDP-diacylglycerol to PG. It requires a divalent metal cation cofactor. Newly synthesized cardiolipins undergo remodeling, a process carried out by the enzyme tafazzin. A mutated tafazzin gene disrupts this post-synthetic remodeling and causes Barth syndrome (BTHS), an X-linked human disease (PMID: 16973164). BTHS patients seem to lack acyl specificity and consequently, many potential cardiolipin species can exist (PMID: 16226238).

Reactions and transport:
1. NADH + Dihydroxyacetone phosphate + Hydrogen Ion => NAD + Glycerol 3-phosphate; catalyst: Glycerol-3-phosphate dehydrogenase [NAD(+)], cytoplasmic (GPD1)
2. Isododecanoyl-CoA + Glycerol 3-phosphate => Coenzyme A + LPA(i-12:0/0:0); catalyst: Glycerol-3-phosphate acyltransferase 1, mitochondrial (GPAM)
3. LPA(i-12:0/0:0) + Isoheptadecanoyl-CoA => Coenzyme A + PA(i-12:0/i-17:0); catalyst: 1-acyl-sn-glycerol-3-phosphate acyltransferase epsilon (AGPAT5)
4. Cytidine triphosphate + PA(i-12:0/i-17:0) => CDP-DG(i-12:0/i-17:0) + Pyrophosphate; catalyst: Phosphatidate cytidylyltransferase 2 (CDS2); EC 2.7.7.41
5. CDP-DG(i-12:0/i-17:0) + Glycerol 3-phosphate => Cytidine monophosphate + PGP(i-12:0/i-17:0); catalyst: CDP-diacylglycerol--glycerol-3-phosphate 3-phosphatidyltransferase, mitochondrial (PGS1); EC 2.7.8.5
6. PGP(i-12:0/i-17:0) + Water => PG(i-12:0/i-17:0) + Phosphate; catalyst: Phosphatidylglycerophosphatase and protein-tyrosine phosphatase 1 (PTPMT1)
7. CDP-DG(a-21:0/a-17:0) + PG(i-12:0/i-17:0) => Cytidine monophosphate + CL(i-12:0/i-17:0/a-21:0/a-17:0); catalyst: Cardiolipin synthase (CRLS1)

Linked pathways:
Glycolysis via Dihydroxyacetone phosphate

Proteins:
Phosphatidate cytidylyltransferase 2 (CDS2, O95674); Cardiolipin synthase (CRLS1, Q9UJA2); CDP-diacylglycerol--glycerol-3-phosphate 3-phosphatidyltransferase, mitochondrial (PGS1, Q32NB8); Glycerol-3-phosphate acyltransferase 1, mitochondrial (GPAM, Q9HCL2); Glycerol-3-phosphate dehydrogenase [NAD(+)], cytoplasmic (GPD1, P21695); Phosphatidylglycerophosphatase and protein-tyrosine phosphatase 1 (PTPMT1, Q8WUK0); 1-acyl-sn-glycerol-3-phosphate acyltransferase epsilon (AGPAT5, Q9NUQ2)

Metabolites:
CDP-DG(a-21:0/a-17:0); CDP-DG(i-12:0/i-17:0); CL(i-12:0/i-17:0/a-21:0/a-17:0); Coenzyme A; Cytidine monophosphate; Cytidine triphosphate; Dihydroxyacetone phosphate; Glycerol 3-phosphate; Hydrogen Ion; Isododecanoyl-CoA; Isoheptadecanoyl-CoA; LPA(i-12:0/0:0); NAD; NADH; PA(i-12:0/i-17:0); PG(i-12:0/i-17:0); PGP(i-12:0/i-17:0); Phosphate; Pyrophosphate; Water

References:
PMID 16678169, PMID 21173190, PMID 22409430, PMID 18238778, PMID 16460752, PMID 24549054, PMID 7772607, PMID 14702039, PMID 17974005